A KEGG organism pathway
Organism: Chania multitudinisentens (Prokaryotes > Bacteria > Enterobacteria > Chania) (part 6 of 10)
The steps and any description are KEGG's general ones. This genome's genes are matched to them by orthology.

## Reaction sequence 87 (genes listed for only part of it)
Step 2: IMP <=> Inosine. IMP + H2O <=> Inosine + Orthophosphate (R01126, EC 3.1.3.5, 3.1.3.-). Catalysed by 5'-nucleotidase: Z042_19715; 5'/3'-nucleotidase: Z042_16565, surE (Z042_17980); 5'-nucleotidase / UDP-sugar diphosphatase: ushA (Z042_19100); GMP/IMP 5'-nucleotidase: Z042_10230.
Step 3: From the substrate of step 1: AMP <=> Adenosine. AMP + H2O <=> Adenosine + Orthophosphate (R00183, EC 3.1.3.5). Catalysed by 5'-nucleotidase: Z042_19715; 5'/3'-nucleotidase: Z042_16565, surE; 5'-nucleotidase / UDP-sugar diphosphatase: ushA.
Step 4: Adenosine <=> Inosine. Adenosine + H2O <=> Inosine + Ammonia (R01560, EC 3.5.4.4). Catalysed by adenosine deaminase: Z042_24570; purine-nucleoside/S-methyl-5'-thioadenosine phosphorylase / adenosine deaminase: Z042_18215.
Step 5: Inosine <=> Hypoxanthine. Inosine + Orthophosphate <=> Hypoxanthine + alpha-D-Ribose 1-phosphate (R01863, EC 2.4.2.1). Catalysed by purine-nucleoside phosphorylase: Z042_08135; purine-nucleoside phosphorylase: deoD (Z042_16945); purine-nucleoside/S-methyl-5'-thioadenosine phosphorylase / adenosine deaminase: Z042_18215; purine/pyrimidine-nucleoside phosphorylase: Z042_18550.
Step 6: Hypoxanthine <=> Xanthine. Reaction R01768 or R01769. No gene is listed for this step.
Step 7: Xanthine <=> Urate. Reaction R02103 or R02107. No gene is listed for this step.

## Reaction sequence 88 (genes listed for only part of it)
Step 1: Tetrahydrofolate <=> 5,10-Methylenetetrahydrofolate. 5,10-Methylenetetrahydrofolate + Glycine + H2O <=> Tetrahydrofolate + L-Serine (R00945, EC 2.1.2.1). Catalysed by glycine hydroxymethyltransferase: Z042_05110.
Step 2: 5,10-Methylenetetrahydrofolate <=> 5,10-Methenyltetrahydrofolate. 5,10-Methylenetetrahydrofolate + NADP+ <=> 5,10-Methenyltetrahydrofolate + NADPH (R01220, EC 1.5.1.5). Catalysed by methylenetetrahydrofolate dehydrogenase (NADP+) / methenyltetrahydrofolate cyclohydrolase: Z042_19255.
Step 3: 5,10-Methenyltetrahydrofolate <=> 10-Formyltetrahydrofolate. 5,10-Methenyltetrahydrofolate + H2O <=> 10-Formyltetrahydrofolate + H+ (R01655, EC 3.5.4.9). Catalysed by methylenetetrahydrofolate dehydrogenase (NADP+) / methenyltetrahydrofolate cyclohydrolase: Z042_19255.
Step 4: 10-Formyltetrahydrofolate <=> Tetrahydrofolate. Reaction R00943. No gene is listed for this step.

## Reaction sequence 89 (genes listed for only part of it)
Step 1: Pyruvate <=> (R)-2-Methylmalate. Reaction R07399. No gene is listed for this step.
Step 2: (R)-2-Methylmalate <=> 2-Methylmaleate. (R)-2-Methylmalate <=> 2-Methylmaleate + H2O (R03896, EC 4.2.1.35). Catalysed by 3-isopropylmalate/(R)-2-methylmalate dehydratase large subunit: Z042_17470; 3-isopropylmalate/(R)-2-methylmalate dehydratase small subunit: leuD.
Step 3: 2-Methylmaleate <=> D-erythro-3-Methylmalate. 2-Methylmaleate + H2O <=> D-erythro-3-Methylmalate (R03898, EC 4.2.1.35). Catalysed by 3-isopropylmalate/(R)-2-methylmalate dehydratase large subunit: Z042_17470; 3-isopropylmalate/(R)-2-methylmalate dehydratase small subunit: leuD.
Step 4: D-erythro-3-Methylmalate <=> 2-Oxobutanoate. 2-Oxobutanoate + CO2 + NADH + H+ <=> D-erythro-3-Methylmalate + NAD+ (R00994, EC 1.1.1.85). Catalysed by 3-isopropylmalate dehydrogenase: Z042_17475.

## Reaction sequence 90
Step 1: Nitrate <=> Nitrite. Nitrite + Acceptor + H2O <=> Nitrate + Reduced acceptor (R00798, EC 1.7.99.-). Catalysed by nitrate reductase (cytochrome): Z042_04520; nitrate reductase (cytochrome), electron transfer subunit: napB (Z042_04505). Alternatively: 2 Ferrocytochrome + Nitrate <=> 2 Ferricytochrome + Nitrite + H2O (R03071, EC 1.9.6.1). Catalysed by nitrate reductase (cytochrome): Z042_04520.
Step 2: Nitrite <=> Ammonia. Ammonia + 2 H2O + 6 Ferricytochrome c <=> Nitrite + 6 Ferrocytochrome c + 6 H+ (R05712, EC 1.7.2.2). Catalysed by nitrite reductase (cytochrome c-552): nrfA (Z042_01060).

## Reaction sequence 91 (genes listed for only part of it)
Step 1: Dimethylallyl diphosphate + Isopentenyl diphosphate <=> Geranyl diphosphate. Dimethylallyl diphosphate + Isopentenyl diphosphate <=> Diphosphate + Geranyl diphosphate (R01658, EC 2.5.1.1). Catalysed by farnesyl diphosphate synthase: Z042_18810.
Step 2: Geranyl diphosphate + Isopentenyl diphosphate <=> trans,trans-Farnesyl diphosphate. Geranyl diphosphate + Isopentenyl diphosphate <=> Diphosphate + trans,trans-Farnesyl diphosphate (R02003, EC 2.5.1.10). Catalysed by farnesyl diphosphate synthase: Z042_18810.
Step 3: trans,trans-Farnesyl diphosphate + Isopentenyl diphosphate <=> Geranylgeranyl diphosphate. Reaction R02061. No gene is listed for this step.

## Reaction sequence 92 (genes listed for only part of it)
Step 1: Triacylglycerol <=> 1,2-Diacyl-sn-glycerol. Triacylglycerol + H2O <=> 1,2-Diacyl-sn-glycerol + Fatty acid (R02250, EC 3.1.1.3). Catalysed by triacylglycerol lipase: Z042_15960.
Step 2: 1,2-Diacyl-sn-glycerol <=> 1-Acylglycerol. 1,2-Diacyl-sn-glycerol + H2O <=> 1-Acylglycerol + Fatty acid (R02687, EC 3.1.1.3). Catalysed by triacylglycerol lipase: Z042_15960.
Step 3: 1-Acylglycerol <=> Glycerol. Reaction R01351. No gene is listed for this step.

## Reaction sequence 93 (genes listed for only part of it)
Step 1: GMP <=> Guanosine. GMP + H2O <=> Guanosine + Orthophosphate (R01227, EC 3.1.3.5, 3.1.3.-). Catalysed by 5'-nucleotidase: Z042_19715; 5'/3'-nucleotidase: Z042_16565, surE; 5'-nucleotidase / UDP-sugar diphosphatase: ushA; GMP/IMP 5'-nucleotidase: Z042_10230.
Step 2: Guanosine <=> Guanine. Guanosine + Orthophosphate <=> Guanine + alpha-D-Ribose 1-phosphate (R02147, EC 2.4.2.1). Catalysed by purine-nucleoside phosphorylase: Z042_08135; purine-nucleoside phosphorylase: deoD; purine-nucleoside/S-methyl-5'-thioadenosine phosphorylase / adenosine deaminase: Z042_18215; purine/pyrimidine-nucleoside phosphorylase: Z042_18550.
Step 3: Guanine <=> Xanthine. Reaction R01676. No gene is listed for this step.
Step 4: Xanthine <=> Urate. Reaction R02103 or R02107. No gene is listed for this step.

## Reaction sequence 94 (genes listed for only part of it)
Step 1: Sedoheptulose 7-phosphate <=> D-glycero-alpha-D-manno-Heptose 7-phosphate (R09769, EC 5.3.1.28). Catalysed by D-sedoheptulose 7-phosphate isomerase: gmhA.
Step 2: D-glycero-alpha-D-manno-Heptose 7-phosphate <=> D-glycero-alpha-D-manno-Heptose 1,7-bisphosphate. Reaction R09770. No gene is listed for this step.
Step 3: D-glycero-alpha-D-manno-Heptose 1,7-bisphosphate <=> D-glycero-alpha-D-manno-Heptose 1-phosphate. D-glycero-alpha-D-manno-Heptose 1,7-bisphosphate + H2O <=> D-glycero-alpha-D-manno-Heptose 1-phosphate + Orthophosphate (R09771, EC 3.1.3.83). Catalysed by D-glycero-D-manno-heptose 1,7-bisphosphate phosphatase: Z042_05805.
Step 4: D-glycero-alpha-D-manno-Heptose 1-phosphate <=> GDP-D-glycero-alpha-D-manno-heptose. Reaction R09772. No gene is listed for this step.

## Reaction sequence 95 (genes listed for only part of it)
Step 1: 6-Sulfo-beta-D-quinovose <=> 6-Deoxy-6-sulfo-D-fructose. Reaction R10765. No gene is listed for this step.
Step 2: 6-Deoxy-6-sulfo-D-fructose <=> 6-Deoxy-6-sulfo-D-fructose 1-phosphate. ATP + 6-Deoxy-6-sulfo-D-fructose <=> ADP + 6-Deoxy-6-sulfo-D-fructose 1-phosphate (R10970, EC 2.7.1.184). Catalysed by sulfofructose kinase: Z042_05675.
Step 3: 6-Deoxy-6-sulfo-D-fructose 1-phosphate <=> (2S)-3-Sulfolactaldehyde. Reaction R10760. No gene is listed for this step.
Step 4: (2S)-3-Sulfolactaldehyde <=> (2S)-2,3-Dihydroxypropane-1-sulfonate. (2S)-2,3-Dihydroxypropane-1-sulfonate + NAD+ <=> (2S)-3-Sulfolactaldehyde + NADH + H+ (R10719, EC 1.1.1.373). Catalysed by 4-hydroxybutyrate dehydrogenase / sulfolactaldehyde 3-reductase: Z042_05670.

## Reaction sequence 96 (genes listed for only part of it)
Step 1: UDP-N-acetyl-alpha-D-glucosamine <=> UDP-2-acetamido-4-dehydro-2,6-dideoxyglucose. Reaction R10266. No gene is listed for this step.
Step 2: UDP-2-acetamido-4-dehydro-2,6-dideoxyglucose <=> UDP-2-acetamido-2,6-dideoxy-alpha-D-glucose. UDP-2-acetamido-4-dehydro-2,6-dideoxyglucose + NADPH + H+ <=> UDP-2-acetamido-2,6-dideoxy-alpha-D-glucose + NADP+ (R12556, EC 1.1.1.426). Catalysed by UDP-N-acetyl-alpha-D-quinovosamine dehydrogenase: Z042_21270. Alternatively: UDP-2-acetamido-4-dehydro-2,6-dideoxyglucose + NADH + H+ <=> UDP-2-acetamido-2,6-dideoxy-alpha-D-glucose + NAD+ (R12760, EC 1.1.1.426). Catalysed by UDP-N-acetyl-alpha-D-quinovosamine dehydrogenase: Z042_21270.

## Reaction sequence 97 (genes listed for only part of it)
Step 1: D-Fructose 6-phosphate <=> D-Mannose 6-phosphate. D-Mannose 6-phosphate <=> D-Fructose 6-phosphate (R00772, EC 5.3.1.8). Catalysed by mannose-6-phosphate isomerase: Z042_24605.
Step 2: D-Mannose 6-phosphate <=> D-Mannose 1-phosphate. Reaction R01818. No gene is listed for this step.
Step 3: D-Mannose 1-phosphate <=> GDP-mannose. GTP + D-Mannose 1-phosphate <=> Diphosphate + GDP-mannose (R00885, EC 2.7.7.13). Catalysed by mannose-1-phosphate guanylyltransferase: Z042_11040.

## Further reactions
* 3-Oxopropanoate <=> 3-Hydroxypropanoate. 3-Hydroxypropanoate + NADP+ <=> 3-Oxopropanoate + NADPH + H+ (R09289, EC 1.1.1.-). Catalysed by 3-hydroxy acid dehydrogenase / malonic semialdehyde reductase: Z042_24690.
* 3-Hydroxypropionyl-CoA <=> Propenoyl-CoA. 3-Hydroxypropionyl-CoA <=> Propenoyl-CoA + H2O (R03045, EC 4.2.1.17). Catalysed by 3-hydroxyacyl-CoA dehydrogenase / enoyl-CoA hydratase / 3-hydroxybutyryl-CoA epimerase: fadJ; 3-hydroxyacyl-CoA dehydrogenase / enoyl-CoA hydratase / 3-hydroxybutyryl-CoA epimerase / enoyl-CoA isomerase: fadB.
* Propenoyl-CoA <=> Propanoyl-CoA. Propanoyl-CoA + NADP+ <=> Propenoyl-CoA + NADPH + H+ (R00919, EC 1.3.1.-). Catalysed by acrylyl-CoA reductase (NADPH): Z042_09390.
* (S)-Methylmalonyl-CoA <=> (R)-Methylmalonyl-CoA. (R)-Methylmalonyl-CoA <=> (S)-Methylmalonyl-CoA (R02765, EC 5.1.99.1). Catalysed by methylmalonyl-CoA/ethylmalonyl-CoA epimerase: Z042_17315.
* 2-Hydroxymuconate <=> gamma-Oxalocrotonate (R03966, EC 5.3.2.6). Catalysed by 4-oxalocrotonate tautomerase: Z042_10930, Z042_15715.
* Acetaldehyde <=> Acetyl-CoA. Acetaldehyde + CoA + NAD+ <=> Acetyl-CoA + NADH + H+ (R00228, EC 1.2.1.10). Catalysed by acetaldehyde dehydrogenase / alcohol dehydrogenase: Z042_26095.
* 2-Hydroxy-5-methyl-cis,cis-muconate <=> 2-Oxo-5-methyl-cis-muconate (R05389, EC 5.3.2.6). Catalysed by 4-oxalocrotonate tautomerase: Z042_10930, Z042_15715.
* 3-Oxo-OPC8-CoA <=> OPC6-CoA. OPC6-CoA + Acetyl-CoA <=> CoA + 3-Oxo-OPC8-CoA (R07891, EC 2.3.1.16). Catalysed by acetyl-CoA acyltransferase: Z042_03765, fadA.
* 3-Oxo-OPC6-CoA <=> OPC4-CoA. OPC4-CoA + Acetyl-CoA <=> CoA + 3-Oxo-OPC6-CoA (R07895, EC 2.3.1.16). Catalysed by acetyl-CoA acyltransferase: Z042_03765, fadA.
* 3-Oxo-OPC4-CoA <=> (+)-7-Isojasmonic acid CoA. (+)-7-Isojasmonic acid CoA + Acetyl-CoA <=> CoA + 3-Oxo-OPC4-CoA (R07899, EC 2.3.1.16). Catalysed by acetyl-CoA acyltransferase: Z042_03765, fadA.
* (2S)-Ethylmalonyl-CoA <=> (2R)-Ethylmalonyl-CoA (R09979, EC 5.1.99.1). Catalysed by methylmalonyl-CoA/ethylmalonyl-CoA epimerase: Z042_17315.
* 2-Oxoglutarate <=> L-Glutamate. L-Glutamate + NADP+ + H2O <=> 2-Oxoglutarate + Ammonia + NADPH + H+ (R00248, EC 1.4.1.13, 1.4.1.4). Catalysed by glutamate dehydrogenase (NADP+): Z042_10690; glutamate synthase (NADPH) large chain: gltB (Z042_09020); glutamate synthase (NADPH) small chain: Z042_09025.
* trans-Anhydromevalonate 5-phosphate <=> Isopentenyl phosphate. trans-Anhydromevalonate 5-phosphate <=> Isopentenyl phosphate + CO2 (R12895, EC 4.1.1.126). Catalysed by flavin prenyltransferase: Z042_03515.
* L-Lysine <=> D-Lysine (R00460, EC 5.1.1.10). Catalysed by amino-acid racemase: Z042_04035; amino-acid racemase: Z042_03845.
* Delta1-Piperideine-2-carboxylate <=> L-Pipecolate. L-Pipecolate + NADP+ <=> Delta1-Piperideine-2-carboxylate + NADPH + H+ (R02203, EC 1.5.1.21). Catalysed by delta1-piperideine-2-carboxylate reductase: Z042_01715.
* 2-Oxoadipate <=> (R)-2-Hydroxyglutarate. 2-Oxoadipate + Oxygen <=> (R)-2-Hydroxyglutarate + CO2 (R13011, EC 1.13.11.93). Catalysed by 2-oxoadipate dioxygenase/decarboxylase: Z042_21895.
* (R)-2-Hydroxyglutarate <=> 2-Oxoglutarate (R13036, EC 1.1.-.-). Catalysed by (R)-2-hydroxyglutarate dehydrogenase: Z042_24210.
* Hydroxypyruvate <=> D-Glycerate. D-Glycerate + NAD+ <=> Hydroxypyruvate + NADH + H+ (R01388, EC 1.1.1.81). Catalysed by glyoxylate/hydroxypyruvate/2-ketogluconate reductase: Z042_12155; glyoxylate/hydroxypyruvate reductase: ghrA (Z042_00905).
* D-Glycerate <=> 2-Phospho-D-glycerate. D-Glycerate + ATP <=> 2-Phospho-D-glycerate + ADP (R08572, EC 2.7.1.165). Catalysed by glycerate 2-kinase: Z042_16600.
* 2-Phosphoglycolate <=> Glycolate. 2-Phosphoglycolate + H2O <=> Glycolate + Orthophosphate (R01334, EC 3.1.3.18). Catalysed by phosphoglycolate phosphatase: Z042_10160.
* Hydroxypyruvate <=> D-Glycerate. D-Glycerate + NADP+ <=> Hydroxypyruvate + NADPH + H+ (R01392, EC 1.1.1.79, 1.1.1.81). Catalysed by glyoxylate/hydroxypyruvate/2-ketogluconate reductase: Z042_12155; glyoxylate/hydroxypyruvate reductase: ghrA.
* Uridine <=> alpha-D-Ribose 1-phosphate. Uridine + Orthophosphate <=> Uracil + alpha-D-Ribose 1-phosphate (R01876, EC 2.4.2.2, 2.4.2.3). Catalysed by uridine phosphorylase: Z042_13295; purine/pyrimidine-nucleoside phosphorylase: Z042_18550.
* D-Ribulose 1-phosphate <=> Glycerone phosphate. D-Ribulose 1-phosphate <=> Glycerone phosphate + Glycolaldehyde (R12696, EC 4.1.2.17). Catalysed by L-fuculose-phosphate aldolase: Z042_19245.
* Xylitol <=> D-Xylulose. Xylitol + NAD+ <=> D-Xylulose + NADH + H+ (R01896, EC 1.1.1.9). Catalysed by D-xylulose reductase: Z042_20975.
* D-Xylulose <=> D-Xylulose 5-phosphate. ATP + D-Xylulose <=> ADP + D-Xylulose 5-phosphate (R01639, EC 2.7.1.17). Catalysed by xylulokinase: Z042_20970, Z042_26150.
* Cob(II)yrinate a,c diamide <=> Adenosyl cobyrinate a,c diamide. 2 ATP + 2 Cob(II)yrinate a,c diamide + [Reduced NADPH---hemoprotein reductase] <=> 2 Triphosphate + 2 Adenosyl cobyrinate a,c diamide + [Oxidized NADPH---hemoprotein reductase] (R12184, EC 2.5.1.17). Catalysed by cob(I)alamin adenosyltransferase: Z042_00255.
* trans-Cinnamate <=> cis-3-(3-Carboxyethenyl)-3,5-cyclohexadiene-1,2-diol. trans-Cinnamate + Oxygen + NADH + H+ <=> cis-3-(3-Carboxyethenyl)-3,5-cyclohexadiene-1,2-diol + NAD+ (R06783, EC 1.14.12.19). Catalysed by 3-phenylpropionate/trans-cinnamate dioxygenase ferredoxin reductase component: Z042_06965.
* 3-Oxo-5,6-dehydrosuberyl-CoA <=> 5-Carboxy-2-pentenoyl-CoA. 3-Oxo-5,6-dehydrosuberyl-CoA + CoA <=> 5-Carboxy-2-pentenoyl-CoA + Acetyl-CoA (R09839, EC 2.3.1.223). Catalysed by 3-oxo-5,6-didehydrosuberyl-CoA/3-oxoadipyl-CoA thiolase: Z042_17400.
* 5-Carboxy-2-pentenoyl-CoA <=> (3S)-3-Hydroxyadipyl-CoA. 5-Carboxy-2-pentenoyl-CoA + H2O <=> (3S)-3-Hydroxyadipyl-CoA (R06942, EC 4.2.1.17). Catalysed by 3-hydroxyacyl-CoA dehydrogenase / enoyl-CoA hydratase / 3-hydroxybutyryl-CoA epimerase: fadJ; 3-hydroxyacyl-CoA dehydrogenase / enoyl-CoA hydratase / 3-hydroxybutyryl-CoA epimerase / enoyl-CoA isomerase: fadB.
* (3S)-3-Hydroxyadipyl-CoA <=> 3-Oxoadipyl-CoA. (3S)-3-Hydroxyadipyl-CoA + NAD+ <=> 3-Oxoadipyl-CoA + NADH + H+ (R06941, EC 1.1.1.35). Catalysed by 3-hydroxyacyl-CoA dehydrogenase / enoyl-CoA hydratase / 3-hydroxybutyryl-CoA epimerase: fadJ; 3-hydroxyacyl-CoA dehydrogenase / enoyl-CoA hydratase / 3-hydroxybutyryl-CoA epimerase / enoyl-CoA isomerase: fadB.
* 3-Oxoadipyl-CoA <=> Succinyl-CoA. Succinyl-CoA + Acetyl-CoA <=> CoA + 3-Oxoadipyl-CoA (R00829, EC 2.3.1.16, 2.3.1.174). Catalysed by acetyl-CoA acyltransferase: Z042_03765, fadA; 3-oxo-5,6-didehydrosuberyl-CoA/3-oxoadipyl-CoA thiolase: Z042_17400.
* Coproporphyrin III <=> Fe-coproporphyrin III. Fe-coproporphyrin III + 2 H+ <=> Coproporphyrin III + Fe2+ (R11329, EC 4.99.1.9). Catalysed by protoporphyrin/coproporphyrin ferrochelatase: Z042_19080.
* L-Tryptophan <=> L-Formylkynurenine. L-Tryptophan + Oxygen <=> L-Formylkynurenine (R00678, EC 1.13.11.11). Catalysed by tryptophan 2,3-dioxygenase: Z042_22185.
* L-Leucine <=> 4-Methyl-2-oxopentanoate. L-Leucine + 2-Oxoglutarate <=> 4-Methyl-2-oxopentanoate + L-Glutamate (R01090, EC 2.6.1.42). Catalysed by branched-chain amino acid aminotransferase: Z042_10965, Z042_20435.
* Oxaloacetate <=> L-Aspartate. L-Aspartate + 2-Oxoglutarate <=> Oxaloacetate + L-Glutamate (R00355, EC 2.6.1.1). Catalysed by aspartate aminotransferase: Z042_21970.
* Pyruvate <=> L-Alanine. L-Alanine + 2-Oxoglutarate <=> Pyruvate + L-Glutamate (R00258, EC 2.6.1.2). Catalysed by alanine-synthesizing transaminase: Z042_03325.
* N-Acetyl-L-citrulline <=> L-Citrulline. N-Acetyl-L-citrulline + H2O <=> Acetate + L-Citrulline (R09107, EC 3.5.1.16). Catalysed by acetylornithine deacetylase: Z042_08760, Z042_11180.
* Anthraniloyl-CoA <=> 2-Methylquinolin-4-ol. Anthraniloyl-CoA + 2 Malonyl-CoA <=> 2-Methylquinolin-4-ol + 3 CO2 + 3 CoA (R12049, EC 2.3.1.-). Catalysed by acyl carrier protein: Z042_06335, Z042_23460.
* Indoleglycerol phosphate <=> Indole. Indoleglycerol phosphate <=> Indole + D-Glyceraldehyde 3-phosphate (R02340, EC 4.2.1.20). Catalysed by tryptophan synthase alpha chain: Z042_00300; tryptophan synthase beta chain: Z042_00295.
* Acetate <=> Acetyl-CoA. ATP + Acetate + CoA <=> AMP + Diphosphate + Acetyl-CoA (R00235, EC 6.2.1.1). Catalysed by acetyl-CoA synthetase: Z042_11060.
* L-Gulonate <=> L-Gulono-1,4-lactone. L-Gulono-1,4-lactone + H2O <=> L-Gulonate (R02933, EC 3.1.1.17). Catalysed by gluconolactonase: Z042_06780.
* CO2 <=> Formate. CO2 + Hydrogen <=> Formate (R12754, EC 1.17.98.5). Catalysed by formate dehydrogenase (hydrogenase) / hydrogen-dependent carbon dioxide reductase: Z042_01265, Z042_06420.
* 5,10-Methylenetetrahydrofolate <=> 5-Methyltetrahydrofolate. 5-Methyltetrahydrofolate + NAD+ <=> 5,10-Methylenetetrahydrofolate + NADH + H+ (R07168, EC 1.5.1.54). Catalysed by methylenetetrahydrofolate reductase (NADH): metF (Z042_11205).
* Thiamin monophosphate <=> Thiamine. Thiamin monophosphate + H2O <=> Thiamine + Orthophosphate (R02135, EC 3.1.3.1, 3.1.3.100). Catalysed by alkaline phosphatase: Z042_08040, Z042_08045, Z042_12320; ribosome biogenesis GTPase / thiamine phosphate phosphatase: Z042_14510.
* 5,6-Dihydrouracil <=> 3-Ureidopropionate. 5,6-Dihydrouracil + H2O <=> 3-Ureidopropionate (R02269, EC 3.5.2.2). Catalysed by dihydropyrimidinase: Z042_06470.
* (R)-5,6-Dihydrothymine <=> (R)-3-Ureidoisobutyrate. (R)-5,6-Dihydrothymine + H2O <=> (R)-3-Ureidoisobutyrate (R03055, EC 3.5.2.2). Catalysed by dihydropyrimidinase: Z042_06470.
* 5-Hydroxyisourate <=> 5-Hydroxy-2-oxo-4-ureido-2,5-dihydro-1H-imidazole-5-carboxylate. 5-Hydroxyisourate + H2O <=> 5-Hydroxy-2-oxo-4-ureido-2,5-dihydro-1H-imidazole-5-carboxylate (R06601, EC 3.5.2.17). Catalysed by 5-hydroxyisourate hydrolase: Z042_13185.
* L-Threonine <=> 2-Oxobutanoate. L-Threonine <=> 2-Oxobutanoate + Ammonia (R00996, EC 4.3.1.19). Catalysed by threonine dehydratase: Z042_10955, Z042_12105.
* (Gal)1 (GlcNAc)2 (S)1 <=> (Gal)1 (GlcNAc)1 (S)1. G13074 + H2O <=> G01391 + N-Acetyl-D-glucosamine (R07809, EC 3.2.1.52). Catalysed by hexosaminidase: Z042_16015, Z042_19755.
* (Gal)1 (GlcNAc)2 (S)2 <=> (Gal)1 (GlcNAc)1 (S)1. G13073 + H2O <=> G01391 + N-Acetyl-D-glucosamine 6-sulfate (R07810, EC 3.2.1.52). Catalysed by hexosaminidase: Z042_16015, Z042_19755.
* L-Tryptophan <=> 7-Chloro-L-tryptophan. L-Tryptophan + FADH2 + Cl- + Oxygen + H+ <=> 7-Chloro-L-tryptophan + FAD + 2 H2O (R09570, EC 1.14.19.9). Catalysed by tryptophan 7-halogenase: Z042_23765.
* 7,8-Dihydroneopterin 3'-triphosphate <=> 6-Pyruvoyltetrahydropterin. 7,8-Dihydroneopterin 3'-triphosphate <=> 6-Pyruvoyltetrahydropterin + Triphosphate (R04286, EC 4.2.3.12). Catalysed by 6-pyruvoyltetrahydropterin/6-carboxytetrahydropterin synthase: Z042_17765.
* Ammonia <=> L-Glutamine. ATP + L-Glutamate + Ammonia <=> ADP + Orthophosphate + L-Glutamine (R00253, EC 6.3.1.2). Catalysed by glutamine synthetase: glnA (Z042_11665).
* (2R)-3-Sulfolactate <=> 3-Sulfopyruvate. (2R)-3-Sulfolactate + NAD+ <=> 3-Sulfopyruvate + NADH + H+ (R07136, EC 1.1.1.37). Catalysed by malate dehydrogenase: Z042_15105.
* 3-Oxopropanoate <=> Acetyl-CoA. 3-Oxopropanoate + CoA + NAD+ <=> Acetyl-CoA + CO2 + NADH + H+ (R00705, EC 1.2.1.18, 1.2.1.27). Catalysed by malonate-semialdehyde dehydrogenase (acetylating) / methylmalonate-semialdehyde dehydrogenase: Z042_10565.
* 3-Oxopropanoate <=> Acetyl-CoA. 3-Oxopropanoate + CoA + NADP+ <=> Acetyl-CoA + CO2 + NADPH + H+ (R00706, EC 1.2.1.18). Catalysed by malonate-semialdehyde dehydrogenase (acetylating) / methylmalonate-semialdehyde dehydrogenase: Z042_10565.
* O-Phospho-L-homoserine <=> L-Threonine. O-Phospho-L-homoserine + H2O <=> L-Threonine + Orthophosphate (R01466, EC 4.2.3.1). Catalysed by threonine synthase: Z042_17050.
* Reduced FMN <=> FMN. Reduced FMN + NAD+ <=> FMN + NADH + H+ (R05705, EC 1.5.1.36, 1.5.1.41). Catalysed by flavin reductase (NADH): hpaC (Z042_16845); NAD(P)H-flavin reductase: fre (Z042_13380); 4-hydroxyphenylacetate 3-hydroxylase, reductase component: Z042_02310.
* Acetoacetate <=> (R)-3-Hydroxybutanoate. (R)-3-Hydroxybutanoate + NAD+ <=> Acetoacetate + NADH + H+ (R01361, EC 1.1.1.30). Catalysed by 3-hydroxybutyrate dehydrogenase: Z042_16720.
* 1-Dephospho-KDO2-lipid A <=> 1-PEtN-KDO2-lipid A. Phosphatidylethanolamine + 1-Dephospho-KDO2-lipid A <=> Diacylglycerol + 1-PEtN-KDO2-lipid A (R12202, EC 2.7.8.43). Catalysed by lipid A ethanolaminephosphotransferase: Z042_24350.
* L-Serine <=> Pyruvate. L-Serine <=> Pyruvate + Ammonia (R00220, EC 4.3.1.17, 4.3.1.19). Catalysed by L-serine dehydratase: Z042_22795; threonine dehydratase: Z042_10955, Z042_12105.
* 8-Amino-7-(carboxyamino)nonanoate <=> Dethiobiotin. 8-Amino-7-(carboxyamino)nonanoate + ATP <=> Dethiobiotin + ADP + Orthophosphate (R12934, EC 6.3.3.3). Catalysed by dethiobiotin synthetase: bioD, Z042_24670.
* Decaprenol phosphate + UDP-N-acetyl-D-glucosamine <=> GlcNAc-pyrophosphoryldecaprenol. UDP-N-acetyl-D-glucosamine + Decaprenol phosphate <=> UMP + GlcNAc-pyrophosphoryldecaprenol (R12075, EC 2.7.8.35). Catalysed by UDP-GlcNAc:undecaprenyl-phosphate/decaprenyl-phosphate GlcNAc-1-phosphate transferase: Z042_12800, Z042_21175.
* S-Adenosyl-L-methionine <=> S-Adenosyl-L-homocysteine. S-Adenosyl-L-methionine + DNA cytosine <=> S-Adenosyl-L-homocysteine + 5-Methylcytosine in DNA (R04858, EC 2.1.1.37). Catalysed by DNA (cytosine-5)-methyltransferase 1: Z042_14775, Z042_23095.
* 1D-myo-Inositol 3-phosphate <=> myo-Inositol. 1D-myo-Inositol 3-phosphate + H2O <=> myo-Inositol + Orthophosphate (R01187, EC 3.1.3.25). Catalysed by myo-inositol-1(or 4)-monophosphatase: Z042_05085.
* 6-Phospho-D-gluconate <=> 2-Dehydro-3-deoxy-6-phospho-D-gluconate. 6-Phospho-D-gluconate <=> 2-Dehydro-3-deoxy-6-phospho-D-gluconate + H2O (R02036, EC 4.2.1.12). Catalysed by phosphogluconate dehydratase: Z042_09735.
* (S)-Malate <=> Pyruvate + CO2. (S)-Malate + NADP+ <=> Pyruvate + CO2 + NADPH + H+ (R00216, EC 1.1.1.40). Catalysed by malate dehydrogenase (oxaloacetate-decarboxylating)(NADP+): Z042_04415.
* sn-Glycerol 3-phosphate <=> 1-Acyl-sn-glycerol 3-phosphate. sn-Glycerol 3-phosphate + Acyl-CoA <=> 1-Acyl-sn-glycerol 3-phosphate + CoA (R00851, EC 2.3.1.15). Catalysed by glycerol-3-phosphate O-acyltransferase: Z042_09585.
* 1-Acyl-sn-glycerol 3-phosphate <=> Phosphatidate. Phosphatidate + CoA <=> 1-Acyl-sn-glycerol 3-phosphate + Acyl-CoA (R02241, EC 2.3.1.51). Catalysed by 1-acyl-sn-glycerol-3-phosphate acyltransferase: Z042_08150.
* (S)-1-Pyrroline-5-carboxylate <=> L-Proline. L-Proline + NAD+ <=> (S)-1-Pyrroline-5-carboxylate + NADH + H+ (R01248, EC 1.5.1.2). Catalysed by pyrroline-5-carboxylate reductase: Z042_07320.
* 1,6-Anhydro-N-acetyl-beta-muramate <=> N-Acetylmuramic acid 6-phosphate. ATP + 1,6-Anhydro-N-acetyl-beta-muramate + H2O <=> ADP + N-Acetylmuramic acid 6-phosphate (R12755, EC 2.7.1.170). Catalysed by anhydro-N-acetylmuramic acid kinase: anmK (Z042_24405).
* Prephenate <=> L-Arogenate. Oxaloacetate + L-Arogenate <=> L-Aspartate + Prephenate (R01731, EC 2.6.1.57). Catalysed by aromatic-amino-acid transaminase: Z042_09525, Z042_22085.
* alpha-D-Glucose 6-phosphate <=> D-Glucose 1-phosphate. D-Glucose 1-phosphate <=> alpha-D-Glucose 6-phosphate (R00959, EC 5.4.2.2). Catalysed by phosphoglucomutase: Z042_19805.
* L-Ornithine <=> D-Ornithine (R00672, EC 5.1.1.10). Catalysed by amino-acid racemase: Z042_04035; amino-acid racemase: Z042_03845.
* D-Ornithine + Citrate <=> N5-Citryl-D-ornithine. D-Ornithine + Citrate + ATP <=> N5-Citryl-D-ornithine + AMP + Diphosphate (R12353, EC 6.3.2.58). Catalysed by D-ornithine---citrate ligase: Z042_01105.
* L-Arogenate <=> L-Phenylalanine. L-Arogenate <=> L-Phenylalanine + H2O + CO2 (R00691, EC 4.2.1.51, 4.2.1.91). Catalysed by cyclohexadienyl dehydratase: Z042_09535; chorismate mutase / prephenate dehydratase: pheA.
* N-Acetyl-D-glucosamine <=> N-Acetyl-D-glucosamine 6-phosphate. ATP + N-Acetyl-D-glucosamine <=> ADP + N-Acetyl-D-glucosamine 6-phosphate (R01201, EC 2.7.1.59). Catalysed by N-acetylglucosamine kinase: Z042_23570.
* L-Ornithine <=> Putrescine. L-Ornithine <=> Putrescine + CO2 (R00670, EC 4.1.1.17). Catalysed by ornithine decarboxylase: Z042_07395.
* UDP-glucuronate <=> UDP-D-galacturonate (R01385, EC 5.1.3.6). Catalysed by UDP-glucuronate 4-epimerase: Z042_00425, Z042_21240.
* Hexadecanoic acid <=> Palmitoyl-CoA. ATP + Hexadecanoic acid + CoA <=> AMP + Palmitoyl-CoA + Diphosphate (R01280, EC 6.2.1.3). Catalysed by long-chain-fatty-acid---CoA ligase: Z042_00645, Z042_17490.
* Ubiquinone + NADH + H+ => Ubiquinol + NAD+. Ubiquinone + NADH + H+ + 4 H+ <=> Ubiquinol + NAD+ + 4 H+ (R11945, EC 7.1.1.2). Catalysed by NADH-quinone oxidoreductase subunit A: Z042_03315; NADH-quinone oxidoreductase subunit B: Z042_03310; NADH-quinone oxidoreductase subunit E: Z042_03300; NADH-quinone oxidoreductase subunit F: Z042_03295; NADH-quinone oxidoreductase subunit G: Z042_03290; NADH-quinone oxidoreductase subunit H: Z042_03285; NADH-quinone oxidoreductase subunit I: Z042_03280; NADH-quinone oxidoreductase subunit J: Z042_03275; NADH-quinone oxidoreductase subunit K: Z042_03270; NADH-quinone oxidoreductase subunit L: Z042_03265; NADH-quinone oxidoreductase subunit M: Z042_03260; NADH-quinone oxidoreductase subunit N: Z042_03255; NADH-quinone oxidoreductase subunit C/D: Z042_03305.
* D-Ribose 5-phosphate <=> 5-Phospho-alpha-D-ribose 1-diphosphate. ATP + D-Ribose 5-phosphate <=> AMP + 5-Phospho-alpha-D-ribose 1-diphosphate (R01049, EC 2.7.6.1). Catalysed by ribose-phosphate pyrophosphokinase: Z042_01195.
* 2-Oxoadipate <=> Glutaryl-CoA. 2-Oxoadipate + CoA + NAD+ <=> Glutaryl-CoA + CO2 + NADH + H+ (R01933, EC 1.2.1.-). Catalysed by dihydrolipoyl dehydrogenase: Z042_07250; 2-oxoglutarate dehydrogenase E2 component (dihydrolipoamide succinyltransferase): Z042_19940.
* 3-Dehydroshikimate <=> 3,4-Dihydroxybenzoate. 3-Dehydroshikimate <=> 3,4-Dihydroxybenzoate + H2O (R01627, EC 4.2.1.118). Catalysed by 3-dehydroshikimate dehydratase: Z042_00795.
* Malonyl-[acyl-carrier protein] + Hexadecanoyl-[acp] <=> 3-Oxostearoyl-[acp]. Hexadecanoyl-[acp] + Malonyl-[acyl-carrier protein] <=> 3-Oxostearoyl-[acp] + Acyl-carrier protein + CO2 (R07762, EC 2.3.1.179, 2.3.1.41). Catalysed by 3-oxoacyl-[acyl-carrier-protein] synthase I: Z042_03710; 3-oxoacyl-[acyl-carrier-protein] synthase II: Z042_06345, Z042_22060, Z042_23465.
* 3-Oxostearoyl-[acp] <=> (3R)-3-Hydroxyoctadecanoyl-[acyl-carrier protein]. 3-Oxostearoyl-[acp] + NADPH + H+ <=> (3R)-3-Hydroxyoctadecanoyl-[acyl-carrier protein] + NADP+ (R07763, EC 1.1.1.100). Catalysed by 3-oxoacyl-[acyl-carrier protein] reductase: Z042_01005, Z042_01010, Z042_04135, Z042_06330, Z042_21525, fabG.
* (3R)-3-Hydroxyoctadecanoyl-[acyl-carrier protein] <=> (2E)-Octadecenoyl-[acp]. (3R)-3-Hydroxyoctadecanoyl-[acyl-carrier protein] <=> (2E)-Octadecenoyl-[acp] + H2O (R07764, EC 2.3.1.-, 4.2.1.-). Catalysed by 3-hydroxyacyl-[acyl-carrier-protein] dehydratase: Z042_05905.

The pathway described above: Metabolic pathways - Chania multitudinisentens
KEGG pathway sfo01100
